Full_Data_Base.xml (MarindeMasLab/THG_The-Human-GEM-protocol): Histidine metabolism
Organism: an organism or community that the file does not name
32 reactions and 24 genes.

1. R02287_cytosol (R02287_c), EC 2.1.2.5
   5-Formiminotetrahydrofolate + L-Glutamate → Tetrahydrofolate + N-Formimino-L-glutamate + H+  (cytosol)
   Genes: MTHFS or FTCD

2. R02287_nucleus (R02287_n), EC 2.1.2.5
   5-Formiminotetrahydrofolate + L-Glutamate → Tetrahydrofolate + N-Formimino-L-glutamate + H+  (nucleus)
   Genes: FTCD

3. R02287_mitochondria (R02287_m), EC 2.1.2.5
   5-Formiminotetrahydrofolate + L-Glutamate → Tetrahydrofolate + N-Formimino-L-glutamate + H+  (mitochondrion)
   Genes: MTHFS

4. R02287_golgi apparatus (R02287_g), EC 2.1.2.5
   5-Formiminotetrahydrofolate + L-Glutamate → Tetrahydrofolate + N-Formimino-L-glutamate + H+  (Golgi apparatus)
   Genes: FTCD

5. R02287_extracellular (R02287_e), EC 2.1.2.5
   5-Formiminotetrahydrofolate + L-Glutamate → Tetrahydrofolate + N-Formimino-L-glutamate + H+  (extracellular space)
   Genes: FTCD

6. R02287_endoplasmic reticulum (R02287_r), EC 2.1.2.5
   5-Formiminotetrahydrofolate + L-Glutamate → Tetrahydrofolate + N-Formimino-L-glutamate + H+  (endoplasmic reticulum)
   Genes: FTCD

7. R04065_mitochondria (R04065_m), EC 1.2.1.3
   Imidazole-4-acetaldehyde + 2 NAD+ + H2O → Imidazole-4-acetate + 2 NADH + H+  (mitochondrion)
   Genes: ALDH2

8. R01166_nucleus (R01166_n), EC 3.4.13.20
   Carnosine + H2O → beta-Alanine + L-Histidine  (nucleus)
   Genes: CNDP2

9. R01167_nucleus (R01167_n), EC 4.1.1.22
   L-Histidine + H+ → Histamine + CO2  (nucleus)
   Genes: HDC

10. R02155_nucleus (R02155_n), EC 2.1.1.8
   S-Adenosyl-L-methionine + Histamine → S-Adenosyl-L-homocysteine + N-Methylhistamine + H+  (nucleus)
   Genes: HNMT

11. R01166_extracellular (R01166_e), EC 3.4.13.20
   Carnosine + H2O → beta-Alanine + L-Histidine  (extracellular space)
   Genes: CNDP2 or CNDP1

12. R04674_peroxisome (R04674_x), EC 1.4.3.4
   2 N-Methylhistamine + H2O + 2.5 Oxygen → 2 Methylimidazole acetaldehyde + 2 Ammonia + 2 Hydrogen peroxide  (compartment x)
   Genes: AOC1

13. R02150_peroxisome (R02150_x), EC 1.4.3.22
   2 Histamine + 2.5 Oxygen + H2O → 2 Imidazole-4-acetaldehyde + 2 Ammonia + 2 Hydrogen peroxide  (compartment x)
   Genes: AOC1

14. R02150_extracellular (R02150_e), EC 1.4.3.22
   2 Histamine + 2.5 Oxygen + H2O → 2 Imidazole-4-acetaldehyde + 2 Ammonia + 2 Hydrogen peroxide  (extracellular space)
   Genes: AOC1

15. R04065_extracellular (R04065_e), EC 1.2.1.3
   Imidazole-4-acetaldehyde + 2 NAD+ + H2O → Imidazole-4-acetate + 2 NADH + H+  (extracellular space)
   Genes: ALDH2

16. R02155_extracellular (R02155_e), EC 2.1.1.8
   S-Adenosyl-L-methionine + Histamine → S-Adenosyl-L-homocysteine + N-Methylhistamine + H+  (extracellular space)
   Genes: HNMT

17. R04674_extracellular (R04674_e), EC 1.4.3.4
   2 N-Methylhistamine + H2O + 2.5 Oxygen → 2 Methylimidazole acetaldehyde + 2 Ammonia + 2 Hydrogen peroxide  (extracellular space)
   Genes: AOC1

18. R02288_cytosol (R02288_c), EC 3.5.2.7
   4-Imidazolone-5-propanoate + H2O → N-Formimino-L-glutamate + H+  (cytosol)
   Genes: AMDHD1

19. R00526_cytosol (R00526_c), EC 3.5.1.15
   N-Formyl-L-aspartate + H2O → Formate + L-Aspartate + 2 H+  (cytosol)
   Genes: ASPA or ACY3

20. R00526_extracellular (R00526_e), EC 3.5.1.15
   N-Formyl-L-aspartate + H2O → Formate + L-Aspartate + 2 H+  (extracellular space)
   Genes: ACY3

21. R02914_cytosol (R02914_c), EC 4.2.1.49
   4-Imidazolone-5-propanoate → Urocanate + H2O  (cytosol)
   Genes: UROC1

22. R03286_cytosol (R03286_c), EC 6.3.2.11
   ATP + N(pi)-Methyl-L-histidine + beta-Alanine → ADP + Orthophosphate + beta-Alanyl-N(pi)-methyl-L-histidine + H+  (cytosol)
   Genes: CARNS1

23. R01168_cytosol (R01168_c), EC 4.3.1.3
   L-Histidine → Urocanate + Ammonia + H+  (cytosol)
   Genes: HAL

24. R04065_cytosol (R04065_c), EC 1.2.1.3
   Imidazole-4-acetaldehyde + 2 NAD+ + H2O → Imidazole-4-acetate + 2 NADH + H+  (cytosol)
   Genes: ALDH3B1 or ALDH3B2 or ALDH7A1 or ALDH3A2 or ALDH1B1 or L or ALDH9A1 or ALDH3A1

25. R02144_cytosol (R02144_c), EC 2.1.1.22
   S-Adenosyl-L-methionine + Carnosine → S-Adenosyl-L-homocysteine + beta-Alanyl-N(pi)-methyl-L-histidine + H+  (cytosol)

26. R01166_cytosol (R01166_c), EC 3.4.13.20
   Carnosine + H2O → beta-Alanine + L-Histidine  (cytosol)
   Genes: CNDP2 or CNDP1

27. R01164_cytosol (R01164_c), EC 6.3.2.11
   7 ATP + 6 L-Histidine + 11 beta-Alanine → 4 ADP + 13 Orthophosphate + 11 Carnosine  (cytosol)
   Genes: CARNS1

28. R01167_cytosol (R01167_c), EC 4.1.1.22
   L-Histidine + H+ → Histamine + CO2  (cytosol)
   Genes: HDC

29. R02150_cytosol (R02150_c), EC 1.4.3.22
   2 Histamine + 2.5 Oxygen + H2O → 2 Imidazole-4-acetaldehyde + 2 Ammonia + 2 Hydrogen peroxide  (cytosol)
   Genes: AOC1

30. R02155_cytosol (R02155_c), EC 2.1.1.8
   S-Adenosyl-L-methionine + Histamine → S-Adenosyl-L-homocysteine + N-Methylhistamine + H+  (cytosol)
   Genes: HNMT

31. R04674_cytosol (R04674_c), EC 1.4.3.4
   2 N-Methylhistamine + H2O + 2.5 Oxygen → 2 Methylimidazole acetaldehyde + 2 Ammonia + 2 Hydrogen peroxide  (cytosol)
   Genes: AOC1 or MAOB or MAOA

32. R04996_cytosol (R04996_c), EC 1.2.1.5
   Methylimidazole acetaldehyde + 2 NAD+ + H2O → Methylimidazoleacetic acid + 2 NADH + H+  (cytosol)
   Genes: ALDH3B1